A KEGG organism pathway
Organism: Wolbachia endosymbiont of Drosophila ananassae (Prokaryotes > Bacteria > Alphaproteobacteria > Wolbachia)
The steps and any description are KEGG's general ones. This genome's genes are matched to them by orthology.

Genes
  EA652_0296: malonyl-CoA decarboxylase family protein [K01578; EC 4.1.1.9]
  icd (EA652_0619): isocitrate dehydrogenase [K00031; EC 1.1.1.42]
  sodB (EA652_0729): superoxide dismutase [K04564; EC 1.15.1.1]

The pathway described above: Peroxisome - Wolbachia endosymbiont of Drosophila ananassae
KEGG pathway wea04146
Class: Cellular Processes > Transport and catabolism

Peroxisomes are essential organelles that play a key role in redox signalling and lipid homeostasis. They contribute to many crucial metabolic processes such as fatty acid oxidation, biosynthesis of ether lipids and free radical detoxification. The biogenesis of peroxisomes starts with the early peroxins PEX3, PEX16 and PEX19 and proceeds via several steps. The import of membrane proteins into peroxisomes needs PEX19 for recognition, targeting and insertion via docking at PEX3. Matrix proteins in the cytosol are recognized by peroxisomal targeting signals (PTS) and transported to the docking complex at the peroxisomal membrane. Peroxisomes' deficiencies lead to severe and often fatal inherited peroxisomal disorders (PD). PDs are usually classified in two groups. The first group is disorders of peroxisome biogenesis which include Zellweger syndrome, and the second group is single peroxisomal enzyme deficiencies.
